One subsystem of Roseibacterium-elongatum (paromita98/RECONSTRUCTION-OF-GENOME-SCALE-METABOLIC-MODEL), a genome-scale metabolic model of Roseicyclus elongatus: 18 reactions and 1 gene.

1. Ethanol:NAD+ oxidoreductase, EC 1.1.1.1
   NAD + Ethanol <=> H+ + NADH + Acetaldehyde  (cytosol)
   KEGG R00754; MetaNetX MNXR95725

2. Glycerol:NAD+ oxidoreductase, EC 1.1.1.1
   NAD + Glycerol <=> H+ + NADH + D-Glyceraldehyde  (cytosol)
   KEGG R01036; MetaNetX MNXR95709

3. Retinol:NAD+ oxidoreductase, EC 1.1.1.105
   NAD + Retinol <=> H+ + NADH + Retinal  (cytosol)
   Genes: NZ_CP004372_1_1499462_1498662
   KEGG R02124; MetaNetX MNXR103439

4. Tryptamine:oxygen oxidoreductase(deaminating)(flavin-containing), EC 1.4.3.22
   H2O + O2 + Tryptamine => H2O2 + NH3 + Indoleacetaldehyde  (cytosol)
   KEGG R02173; MetaNetX MNXR104952

5. Propane-1,3-diol:NAD+ 1-oxidoreductase, EC 1.1.1.1
   H+ + NADH + Propanal <=> NAD + Optal  (cytosol)
   KEGG R02377; MetaNetX MNXR95727

6. Phenylethylalcohol:NAD+ oxidoreductase, EC 1.1.1.1
   NAD + 2-phenylethanol <=> H+ + NADH + alpha-Tolualdehyde  (cytosol)
   KEGG R02611; MetaNetX MNXR95722

7. 4-Hydroxyphenylethanol:NAD+ oxidoreductase, EC 1.1.1.1
   NAD + Tyrosol <=> H+ + NADH + 4-Hydroxyphenylacetaldehyde  (cytosol)
   KEGG R04304; MetaNetX MNXR108795

8. rxn03282, EC 1.1.1.1
   NAD + 5beta-Cholestane-3alpha,7alpha,26-triol <=> H+ + NADH + 3alpha,7alpha-Dihydroxy-5beta-cholestan-26-al  (cytosol)
   KEGG R04805; MetaNetX MNXR109129

9. 3,4-Dihydroxyphenylethyleneglycol:NAD+ oxidoreductase, EC 1.1.1.1
   NAD + 3,4-Dihydroxyphenylethyleneglycol <=> H+ + NADH + 3,4-Dihydroxymandelaldehyde  (cytosol)
   KEGG R04880; MetaNetX MNXR94833

10. 3-Methylbutanol:NAD(P) oxidoreductase, EC 1.1.1.1
   NAD + Isoamyl alcohol <=> H+ + NADH + 3-Methylbutanal  (cytosol)
   MetaNetX MNXR95720

11. 1-hydroxymethylnaphthalene:NAD+ oxidoreductase, EC 1.1.1.1
   NAD + 1-Naphthalenemethanol <=> H+ + NADH + 1-Naphthaldehyde  (cytosol)
   KEGG R06917; MetaNetX MNXR110642

12. (2-naphthyl)methanol:NAD+ oxidoreductase, EC 1.1.1.1
   NAD + (2-Naphthyl)methanol <=> H+ + NADH + 2-Naphthaldehyde  (cytosol)
   KEGG R06927; MetaNetX MNXR110652

13. Trichloroethanol:NAD+ oxidoreductase, EC 1.1.1.1
   H+ + NADH + Chloral hydrate => H2O + NAD + Trichloroethanol  (cytosol)
   KEGG R07105; MetaNetX MNXR110813

14. alcophosphamide:NAD+ oxidoreductase, EC 1.1.1.1
   H+ + NADH + Aldophosphamide <=> NAD + Alcophosphamide  (cytosol)
   KEGG R08281; MetaNetX MNXR111836

15. 2-phenyl-1,3-propanediol monocarbamate:NAD+ oxidoreductase, EC 1.1.1.1
   NAD + 2-Phenyl-1,3-propanediol monocarbamate <=> H+ + NADH + 3-Carbamoyl-2-phenylpropionaldehyde  (cytosol)
   KEGG R08306; MetaNetX MNXR111858

16. 4-hydroxy-5-phenyltetrahydro-1,3-oxazin-2-one:NAD+ oxidoreductase, EC 1.1.1.1
   NAD + 4-Hydroxy-5-phenyltetrahydro-1,3-oxazin-2-one <=> H+ + NADH + 5-Phenyl-1,3-oxazinane-2,4-dione  (cytosol)
   KEGG R08310; MetaNetX MNXR111862

17. trans-3-Chloro-2-propene-1-ol:NAD+ oxidoreductase, EC 1.1.1.1
   NAD + trans-3-Chloro-2-propene-1-ol <=> H+ + NADH + 3-Chloroallyl aldehyde  (cytosol)
   KEGG R05233; MetaNetX MNXR109409

18. cis-3-Chloro-2-propene-1-ol:NAD+ oxidoreductase, EC 1.1.1.1
   NAD + cis-3-Chloro-2-propene-1-ol <=> H+ + NADH + cis-3-Chloroallyl aldehyde  (cytosol)
   KEGG R05234; MetaNetX MNXR109410

Subsystem: phenylethanol biosynthesis